A KEGG organism pathway
Organism: Candidatus Tremblaya phenacola (Prokaryotes > Bacteria > Betaproteobacteria > Tremblayella)
Genes are placed on KEGG's reference pathway by orthology. The organism may not use every step.

Reaction sequence 1
Step 1: Phosphoenolpyruvate + D-Erythrose 4-phosphate <=> 2-Dehydro-3-deoxy-D-arabino-heptonate 7-phosphate. Phosphoenolpyruvate + D-Erythrose 4-phosphate + H2O <=> 2-Dehydro-3-deoxy-D-arabino-heptonate 7-phosphate + Orthophosphate (R01826, EC 2.5.1.54). Catalysed by 3-deoxy-7-phosphoheptulonate synthase: aroG (TPPAVE_029).
Step 2: 2-Dehydro-3-deoxy-D-arabino-heptonate 7-phosphate <=> 3-Dehydroquinate. 2-Dehydro-3-deoxy-D-arabino-heptonate 7-phosphate <=> 3-Dehydroquinate + Orthophosphate (R03083, EC 4.2.3.4). Catalysed by 3-dehydroquinate synthase: aroB (TPPAVE_146).
Step 3: 3-Dehydroquinate <=> 3-Dehydroshikimate. 3-Dehydroquinate <=> 3-Dehydroshikimate + H2O (R03084, EC 4.2.1.10). Catalysed by 3-dehydroquinate dehydratase II: aroD (TPPAVE_126).
Step 4: 3-Dehydroshikimate <=> Shikimate. Shikimate + NADP+ <=> 3-Dehydroshikimate + NADPH + H+ (R02413, EC 1.1.1.25). Catalysed by shikimate dehydrogenase: aroE (TPPAVE_125).
Step 5: Shikimate <=> Shikimate 3-phosphate. ATP + Shikimate <=> ADP + Shikimate 3-phosphate (R02412, EC 2.7.1.71). Catalysed by shikimate kinase: aroK (TPPAVE_147).
Step 6: Shikimate 3-phosphate <=> 5-O-(1-Carboxyvinyl)-3-phosphoshikimate. Phosphoenolpyruvate + Shikimate 3-phosphate <=> Orthophosphate + 5-O-(1-Carboxyvinyl)-3-phosphoshikimate (R03460, EC 2.5.1.19). Catalysed by 3-phosphoshikimate 1-carboxyvinyltransferase: aroA (TPPAVE_048).
Step 7: 5-O-(1-Carboxyvinyl)-3-phosphoshikimate <=> Chorismate. 5-O-(1-Carboxyvinyl)-3-phosphoshikimate <=> Chorismate + Orthophosphate (R01714, EC 4.2.3.5). Catalysed by chorismate synthase: aroC (TPPAVE_101).

Reaction sequence 2
Step 1: Chorismate <=> Anthranilate. Chorismate + Ammonia <=> Anthranilate + Pyruvate + H2O (R00985, EC 4.1.3.27). Catalysed by anthranilate synthase component I: trpE (TPPAVE_083); anthranilate synthase component II: trpG (TPPAVE_082). Alternatively: Chorismate + L-Glutamine <=> Anthranilate + Pyruvate + L-Glutamate (R00986, EC 4.1.3.27). Catalysed by anthranilate synthase component I: trpE; anthranilate synthase component II: trpG.
Step 2: Anthranilate <=> N-(5-Phospho-D-ribosyl)anthranilate. N-(5-Phospho-D-ribosyl)anthranilate + Diphosphate <=> Anthranilate + 5-Phospho-alpha-D-ribose 1-diphosphate (R01073, EC 2.4.2.18). Catalysed by anthranilate phosphoribosyltransferase: trpD (TPPAVE_081).
Step 3: N-(5-Phospho-D-ribosyl)anthranilate <=> 1-(2-Carboxyphenylamino)-1-deoxy-D-ribulose 5-phosphate (R03509, EC 5.3.1.24). Catalysed by phosphoribosylanthranilate isomerase: trpF (TPPAVE_005).
Step 4: 1-(2-Carboxyphenylamino)-1-deoxy-D-ribulose 5-phosphate <=> Indoleglycerol phosphate. 1-(2-Carboxyphenylamino)-1-deoxy-D-ribulose 5-phosphate <=> Indoleglycerol phosphate + CO2 + H2O (R03508, EC 4.1.1.48). Catalysed by indole-3-glycerol phosphate synthase: trpC (TPPAVE_080).
Step 5: Indoleglycerol phosphate <=> L-Tryptophan. L-Serine + Indoleglycerol phosphate <=> L-Tryptophan + D-Glyceraldehyde 3-phosphate + H2O (R02722, EC 4.2.1.20). Catalysed by tryptophan synthase alpha chain: trpA (TPPAVE_007); tryptophan synthase beta chain: trpB (TPPAVE_006).

Reaction sequence 3
Step 1: L-Aspartate <=> 4-Phospho-L-aspartate. ATP + L-Aspartate <=> ADP + 4-Phospho-L-aspartate (R00480, EC 2.7.2.4). Catalysed by aspartate kinase: lysC (TPPAVE_089).
Step 2: 4-Phospho-L-aspartate <=> L-Aspartate 4-semialdehyde. L-Aspartate 4-semialdehyde + Orthophosphate + NADP+ <=> 4-Phospho-L-aspartate + NADPH + H+ (R02291, EC 1.2.1.11). Catalysed by aspartate-semialdehyde dehydrogenase: asd (TPPAVE_004).
Step 3: L-Aspartate 4-semialdehyde <=> L-Homoserine. L-Homoserine + NAD+ <=> L-Aspartate 4-semialdehyde + NADH + H+ (R01773, EC 1.1.1.3). Catalysed by homoserine dehydrogenase: thrA (TPPAVE_113). Alternatively: L-Homoserine + NADP+ <=> L-Aspartate 4-semialdehyde + NADPH + H+ (R01775, EC 1.1.1.3). Catalysed by homoserine dehydrogenase: thrA.
Step 4: L-Homoserine <=> O-Phospho-L-homoserine. ATP + L-Homoserine <=> ADP + O-Phospho-L-homoserine (R01771, EC 2.7.1.39). Catalysed by homoserine kinase type II: thrB (TPPAVE_012).
Step 5: O-Phospho-L-homoserine <=> L-Threonine. O-Phospho-L-homoserine + H2O <=> L-Threonine + Orthophosphate (R01466, EC 4.2.3.1). Catalysed by threonine synthase: thrC (TPPAVE_114).

Reaction sequence 4
Step 1: 3-Methyl-2-oxobutanoic acid + Acetyl-CoA <=> alpha-Isopropylmalate. alpha-Isopropylmalate + CoA <=> Acetyl-CoA + 3-Methyl-2-oxobutanoic acid + H2O (R01213, EC 2.3.3.13). Catalysed by 2-isopropylmalate synthase: leuA (TPPAVE_062).
Step 2: alpha-Isopropylmalate => (2R,3S)-3-Isopropylmalate. alpha-Isopropylmalate <=> 2-Isopropylmaleate + H2O (R03968, EC 4.2.1.33). Catalysed by 3-isopropylmalate/(R)-2-methylmalate dehydratase large subunit: leuC (TPPAVE_001); 3-isopropylmalate/(R)-2-methylmalate dehydratase small subunit: leuD (TPPAVE_002). Then: (2R,3S)-3-Isopropylmalate <=> 2-Isopropylmaleate + H2O (R04001, EC 4.2.1.33). Catalysed by 3-isopropylmalate/(R)-2-methylmalate dehydratase large subunit: leuC; 3-isopropylmalate/(R)-2-methylmalate dehydratase small subunit: leuD.
Step 3: (2R,3S)-3-Isopropylmalate <=> 4-Methyl-2-oxopentanoate. (2R,3S)-3-Isopropylmalate + NAD+ <=> (2S)-2-Isopropyl-3-oxosuccinate + NADH + H+ (R04426, EC 1.1.1.85). Catalysed by 3-isopropylmalate dehydrogenase: leuB (TPPAVE_003). Then: 4-Methyl-2-oxopentanoate + CO2 <=> (2S)-2-Isopropyl-3-oxosuccinate (R01652). Non-enzymatic.

Reaction sequence 5
Step 1: Carbamoyl phosphate + L-Ornithine <=> L-Citrulline. Carbamoyl phosphate + L-Ornithine <=> Orthophosphate + L-Citrulline (R01398, EC 2.1.3.3). Catalysed by ornithine carbamoyltransferase: argF (TPPAVE_035).
Step 2: L-Citrulline + L-Aspartate <=> N-(L-Arginino)succinate. ATP + L-Citrulline + L-Aspartate <=> AMP + Diphosphate + N-(L-Arginino)succinate (R01954, EC 6.3.4.5). Catalysed by argininosuccinate synthase: argG (TPPAVE_015).
Step 3: N-(L-Arginino)succinate <=> L-Arginine + Fumarate. N-(L-Arginino)succinate <=> Fumarate + L-Arginine (R01086, EC 4.3.2.1). Catalysed by argininosuccinate lyase: argH (TPPAVE_116).

Reaction sequence 6 (genes listed for only part of it)
Step 1: Pyruvate <=> (S)-2-Acetolactate. (S)-2-Acetolactate + CO2 <=> 2 Pyruvate (R00226, EC 2.2.1.6). Catalysed by acetolactate synthase I/II/III large subunit: ilvB (TPPAVE_060).
Step 2: (S)-2-Acetolactate <=> 3-Hydroxy-3-methyl-2-oxobutanoic acid (R05071, EC 1.1.1.86). Catalysed by ketol-acid reductoisomerase: ilvC (TPPAVE_061).
Step 3: 3-Hydroxy-3-methyl-2-oxobutanoic acid => (R)-2,3-Dihydroxy-3-methylbutanoate. (R)-2,3-Dihydroxy-3-methylbutanoate + NADP+ <=> 3-Hydroxy-3-methyl-2-oxobutanoic acid + NADPH + H+ (R04440, EC 1.1.1.86). Catalysed by ketol-acid reductoisomerase: ilvC.
Alternative to steps 2-3: (S)-2-Acetolactate => (R)-2,3-Dihydroxy-3-methylbutanoate. (R)-2,3-Dihydroxy-3-methylbutanoate + NADP+ <=> (S)-2-Acetolactate + NADPH + H+ (R04439, EC 1.1.1.86). Catalysed by ketol-acid reductoisomerase: ilvC.
Step 4: (R)-2,3-Dihydroxy-3-methylbutanoate <=> 3-Methyl-2-oxobutanoic acid. (R)-2,3-Dihydroxy-3-methylbutanoate <=> 3-Methyl-2-oxobutanoic acid + H2O (R04441, EC 4.2.1.9). Catalysed by dihydroxy-acid dehydratase: ilvD (TPPAVE_041).
Step 5: 3-Methyl-2-oxobutanoic acid <=> L-Valine. Reaction R01214. No gene is listed for this step.
Step 6: New starting compound: 2-Oxobutanoate <=> (S)-2-Aceto-2-hydroxybutanoate. Pyruvate + 2-Oxobutanoate <=> (S)-2-Aceto-2-hydroxybutanoate + CO2 (R08648, EC 2.2.1.6). Catalysed by acetolactate synthase I/II/III large subunit: ilvB.
Step 7: (S)-2-Aceto-2-hydroxybutanoate <=> (R)-3-Hydroxy-3-methyl-2-oxopentanoate (R05069, EC 1.1.1.86). Catalysed by ketol-acid reductoisomerase: ilvC.
Step 8: (R)-3-Hydroxy-3-methyl-2-oxopentanoate => (R)-2,3-Dihydroxy-3-methylpentanoate. (R)-2,3-Dihydroxy-3-methylpentanoate + NADP+ <=> (R)-3-Hydroxy-3-methyl-2-oxopentanoate + NADPH + H+ (R05068, EC 1.1.1.86). Catalysed by ketol-acid reductoisomerase: ilvC.
Step 9: (R)-2,3-Dihydroxy-3-methylpentanoate <=> (S)-3-Methyl-2-oxopentanoic acid. (R)-2,3-Dihydroxy-3-methylpentanoate <=> (S)-3-Methyl-2-oxopentanoic acid + H2O (R05070, EC 4.2.1.9). Catalysed by dihydroxy-acid dehydratase: ilvD.
Step 10: (S)-3-Methyl-2-oxopentanoic acid <=> L-Isoleucine. Reaction R02199. No gene is listed for this step.

Reaction sequence 7 (genes listed for only part of it)
Step 1: 5-Phospho-alpha-D-ribose 1-diphosphate <=> 1-(5-Phospho-D-ribosyl)-ATP. 1-(5-Phospho-D-ribosyl)-ATP + Diphosphate <=> ATP + 5-Phospho-alpha-D-ribose 1-diphosphate (R01071, EC 2.4.2.17). Catalysed by ATP phosphoribosyltransferase: hisG (TPPAVE_145).
Step 2: 1-(5-Phospho-D-ribosyl)-ATP <=> Phosphoribosyl-AMP. 1-(5-Phospho-D-ribosyl)-ATP + H2O <=> Phosphoribosyl-AMP + Diphosphate (R04035, EC 3.6.1.31). Catalysed by phosphoribosyl-AMP cyclohydrolase / phosphoribosyl-ATP pyrophosphohydrolase: hisI (TPPAVE_140).
Step 3: Phosphoribosyl-AMP <=> 5-(5-Phospho-D-ribosylaminoformimino)-1-(5-phosphoribosyl)-imidazole-4-carboxamide. Phosphoribosyl-AMP + H2O <=> 5-(5-Phospho-D-ribosylaminoformimino)-1-(5-phosphoribosyl)-imidazole-4-carboxamide (R04037, EC 3.5.4.19). Catalysed by phosphoribosyl-AMP cyclohydrolase / phosphoribosyl-ATP pyrophosphohydrolase: hisI.
Step 4: 5-(5-Phospho-D-ribosylaminoformimino)-1-(5-phosphoribosyl)-imidazole-4-carboxamide <=> N-(5'-Phospho-D-1'-ribulosylformimino)-5-amino-1-(5''-phospho-D-ribosyl)-4-imidazolecarboxamide (R04640, EC 5.3.1.16). Catalysed by phosphoribosylformimino-5-aminoimidazole carboxamide ribotide isomerase: hisA (TPPAVE_142).
Step 5: N-(5'-Phospho-D-1'-ribulosylformimino)-5-amino-1-(5''-phospho-D-ribosyl)-4-imidazolecarboxamide <=> D-erythro-1-(Imidazol-4-yl)glycerol 3-phosphate. N-(5'-Phospho-D-1'-ribulosylformimino)-5-amino-1-(5''-phospho-D-ribosyl)-4-imidazolecarboxamide + L-Glutamine <=> D-erythro-1-(Imidazol-4-yl)glycerol 3-phosphate + 1-(5'-Phosphoribosyl)-5-amino-4-imidazolecarboxamide + L-Glutamate (R04558, EC 4.3.2.10). Catalysed by imidazole glycerol-phosphate synthase subunit HisF: hisF (TPPAVE_141); imidazole glycerol-phosphate synthase subunit HisH: hisH (TPPAVE_143).
Step 6: D-erythro-1-(Imidazol-4-yl)glycerol 3-phosphate <=> 3-(Imidazol-4-yl)-2-oxopropyl phosphate. D-erythro-1-(Imidazol-4-yl)glycerol 3-phosphate <=> 3-(Imidazol-4-yl)-2-oxopropyl phosphate + H2O (R03457, EC 4.2.1.19). Catalysed by imidazoleglycerol-phosphate dehydratase: hisB (TPPAVE_144).
Step 7: 3-(Imidazol-4-yl)-2-oxopropyl phosphate <=> L-Histidinol phosphate. Reaction R03243. No gene is listed for this step.
Step 8: L-Histidinol phosphate <=> L-Histidinol. Reaction R03013. No gene is listed for this step.
Step 9: L-Histidinol <=> L-Histidinal. Reaction R03012. No gene is listed for this step.
Step 10: L-Histidinal <=> L-Histidine. Reaction R01163. No gene is listed for this step.

Reaction sequence 8 (genes listed for only part of it)
Step 1: L-Aspartate <=> 4-Phospho-L-aspartate. Reaction R00480 (lysC), as in step 1 of reaction sequence 3.
Step 2: 4-Phospho-L-aspartate <=> L-Aspartate 4-semialdehyde. Reaction R02291 (asd), as in step 2 of reaction sequence 3.
Step 3: L-Aspartate 4-semialdehyde <=> (2S,4S)-4-Hydroxy-2,3,4,5-tetrahydrodipicolinate. L-Aspartate 4-semialdehyde + Pyruvate <=> (2S,4S)-4-Hydroxy-2,3,4,5-tetrahydrodipicolinate + H2O (R10147, EC 4.3.3.7). Catalysed by 4-hydroxy-tetrahydrodipicolinate synthase: dapA (TPPAVE_070).
Step 4: (2S,4S)-4-Hydroxy-2,3,4,5-tetrahydrodipicolinate <=> 2,3,4,5-Tetrahydrodipicolinate. 2,3,4,5-Tetrahydrodipicolinate + NAD+ + H2O <=> (2S,4S)-4-Hydroxy-2,3,4,5-tetrahydrodipicolinate + NADH + H+ (R04198, EC 1.17.1.8). Catalysed by 4-hydroxy-tetrahydrodipicolinate reductase: dapB (TPPAVE_210). Alternatively: 2,3,4,5-Tetrahydrodipicolinate + NADP+ + H2O <=> (2S,4S)-4-Hydroxy-2,3,4,5-tetrahydrodipicolinate + NADPH + H+ (R04199, EC 1.17.1.8). Catalysed by 4-hydroxy-tetrahydrodipicolinate reductase: dapB.
Step 5: 2,3,4,5-Tetrahydrodipicolinate <=> N-Succinyl-2-L-amino-6-oxoheptanedioate. Succinyl-CoA + 2,3,4,5-Tetrahydrodipicolinate + H2O <=> CoA + N-Succinyl-2-L-amino-6-oxoheptanedioate (R04365, EC 2.3.1.117). Catalysed by 2,3,4,5-tetrahydropyridine-2,6-dicarboxylate N-succinyltransferase: dapD (TPPAVE_095).
Step 6: N-Succinyl-2-L-amino-6-oxoheptanedioate <=> N-Succinyl-LL-2,6-diaminoheptanedioate. Reaction R04475. No gene is listed for this step.
Step 7: N-Succinyl-LL-2,6-diaminoheptanedioate <=> LL-2,6-Diaminoheptanedioate. Reaction R02734. No gene is listed for this step.
Step 8: LL-2,6-Diaminoheptanedioate <=> meso-2,6-Diaminoheptanedioate. Reaction R02735. No gene is listed for this step.
Step 9: meso-2,6-Diaminoheptanedioate <=> L-Lysine. Reaction R00451. No gene is listed for this step.

Reaction sequence 9 (genes listed for only part of it)
Step 1: ADP <=> dADP. Reaction R02017. No gene is listed for this step.
Step 2: dADP <=> dATP. ATP + dADP <=> ADP + dATP (R01137, EC 2.7.4.6). Catalysed by nucleoside-diphosphate kinase: ndk (TPPAVE_134).
Step 3: New starting compound: GDP <=> dGDP. Reaction R02019. No gene is listed for this step.
Step 4: dGDP <=> dGTP. ATP + dGDP <=> ADP + dGTP (R01857, EC 2.7.4.6). Catalysed by nucleoside-diphosphate kinase: ndk.
Step 5: New starting compound: CDP <=> dCDP. Reaction R02024. No gene is listed for this step.
Step 6: dCDP <=> dCTP. ATP + dCDP <=> ADP + dCTP (R02326, EC 2.7.4.6). Catalysed by nucleoside-diphosphate kinase: ndk.
Step 7: New starting compound: UDP <=> dUDP. Reaction R02018. No gene is listed for this step.
Step 8: dUDP <=> dUTP. ATP + dUDP <=> ADP + dUTP (R02331, EC 2.7.4.6). Catalysed by nucleoside-diphosphate kinase: ndk.

Reaction sequence 10 (genes listed for only part of it)
Step 1: Pyruvate <=> (R)-2-Methylmalate. Reaction R07399. No gene is listed for this step.
Step 2: (R)-2-Methylmalate <=> 2-Methylmaleate. (R)-2-Methylmalate <=> 2-Methylmaleate + H2O (R03896, EC 4.2.1.35). Catalysed by 3-isopropylmalate/(R)-2-methylmalate dehydratase large subunit: leuC; 3-isopropylmalate/(R)-2-methylmalate dehydratase small subunit: leuD.
Step 3: 2-Methylmaleate <=> D-erythro-3-Methylmalate. 2-Methylmaleate + H2O <=> D-erythro-3-Methylmalate (R03898, EC 4.2.1.35). Catalysed by 3-isopropylmalate/(R)-2-methylmalate dehydratase large subunit: leuC; 3-isopropylmalate/(R)-2-methylmalate dehydratase small subunit: leuD.
Step 4: D-erythro-3-Methylmalate <=> 2-Oxobutanoate. 2-Oxobutanoate + CO2 + NADH + H+ <=> D-erythro-3-Methylmalate + NAD+ (R00994, EC 1.1.1.85). Catalysed by 3-isopropylmalate dehydrogenase: leuB.

Further reactions
Succinate <=> Succinyl-CoA. ATP + Succinate + CoA <=> ADP + Orthophosphate + Succinyl-CoA (R00405, EC 6.2.1.5). Catalysed by succinyl-CoA synthetase alpha subunit: sucD (TPPAVE_077); succinyl-CoA synthetase beta subunit: sucC (TPPAVE_076).
D-Erythrose 4-phosphate + D-Fructose 6-phosphate <=> Sedoheptulose 7-phosphate + D-Glyceraldehyde 3-phosphate. Sedoheptulose 7-phosphate + D-Glyceraldehyde 3-phosphate <=> D-Erythrose 4-phosphate + D-Fructose 6-phosphate (R08575, EC 2.2.1.2). Catalysed by transaldolase: talB (TPPAVE_207).
L-Glutamate <=> L-Glutamyl-tRNA(Glu). tRNA(Glu) + L-Glutamate + ATP <=> L-Glutamyl-tRNA(Glu) + Diphosphate + AMP (R05578, EC 6.1.1.17). Catalysed by glutamyl-tRNA synthetase: gltX (TPPAVE_091).
5-Amino-6-(1-D-ribitylamino)uracil + L-3,4-Dihydroxybutan-2-one 4-phosphate <=> 6,7-Dimethyl-8-(D-ribityl)lumazine. 5-Amino-6-(1-D-ribitylamino)uracil + L-3,4-Dihydroxybutan-2-one 4-phosphate <=> 6,7-Dimethyl-8-(D-ribityl)lumazine + 2 H2O + Orthophosphate (R04457, EC 2.5.1.78). Catalysed by 6,7-dimethyl-8-ribityllumazine synthase: ribE (TPPAVE_019).
L-Homocysteine <=> L-Methionine. 5-Methyltetrahydropteroyltri-L-glutamate + L-Homocysteine <=> Tetrahydropteroyltri-L-glutamate + L-Methionine (R04405, EC 2.1.1.14). Catalysed by 5-methyltetrahydropteroyltriglutamate--homocysteine methyltransferase: metE (TPPAVE_031).
Indoleglycerol phosphate <=> Indole. Indoleglycerol phosphate <=> Indole + D-Glyceraldehyde 3-phosphate (R02340, EC 4.2.1.20). Catalysed by tryptophan synthase alpha chain: trpA; tryptophan synthase beta chain: trpB.
5,10-Methylenetetrahydrofolate <=> 5-Methyltetrahydrofolate. 5-Methyltetrahydrofolate + NAD+ <=> 5,10-Methylenetetrahydrofolate + NADH + H+ (R07168, EC 1.5.1.54). Catalysed by methylenetetrahydrofolate reductase (NADH): metF (TPPAVE_053).
L-Glutamine <=> Carbamoyl phosphate. 2 ATP + L-Glutamine + HCO3- + H2O <=> 2 ADP + Orthophosphate + L-Glutamate + Carbamoyl phosphate (R00575, EC 6.3.5.5). Catalysed by carbamoyl-phosphate synthase large subunit: carB (TPPAVE_120); carbamoyl-phosphate synthase small subunit: carA (TPPAVE_121).
dTDP <=> dTTP. ATP + dTDP <=> ADP + dTTP (R02093, EC 2.7.4.6). Catalysed by nucleoside-diphosphate kinase: ndk.
ADP <=> ATP. ATP + NDP <=> ADP + Nucleoside triphosphate (R00331, EC 2.7.4.6). Catalysed by nucleoside-diphosphate kinase: ndk.
GDP <=> GTP. ATP + GDP <=> ADP + GTP (R00330, EC 2.7.4.6). Catalysed by nucleoside-diphosphate kinase: ndk.
UDP <=> UTP. ATP + UDP <=> ADP + UTP (R00156, EC 2.7.4.6). Catalysed by nucleoside-diphosphate kinase: ndk.
CTP <=> CDP. ATP + CDP <=> ADP + CTP (R00570, EC 2.7.4.6). Catalysed by nucleoside-diphosphate kinase: ndk.
Chorismate <=> Prephenate (R01715, EC 5.4.99.5). Catalysed by chorismate mutase / prephenate dehydratase: pheA (TPPAVE_047).
Prephenate <=> Phenylpyruvate. Prephenate <=> Phenylpyruvate + H2O + CO2 (R01373, EC 4.2.1.51). Catalysed by chorismate mutase / prephenate dehydratase: pheA.
L-Arogenate <=> L-Phenylalanine. L-Arogenate <=> L-Phenylalanine + H2O + CO2 (R00691, EC 4.2.1.51). Catalysed by chorismate mutase / prephenate dehydratase: pheA.
D-Ribose 5-phosphate <=> 5-Phospho-alpha-D-ribose 1-diphosphate. ATP + D-Ribose 5-phosphate <=> AMP + 5-Phospho-alpha-D-ribose 1-diphosphate (R01049, EC 2.7.6.1). Catalysed by ribose-phosphate pyrophosphokinase: prs (TPPAVE_199).
L-Glutamate <=> L-Glutamine. L-Glutamine + H2O <=> L-Glutamate + Ammonia (R00256, EC 6.3.5.5). Catalysed by carbamoyl-phosphate synthase large subunit: carB; carbamoyl-phosphate synthase small subunit: carA.
L-Cysteine + [Enzyme]-cysteine <=> [Enzyme]-S-sulfanylcysteine. [Enzyme]-cysteine + L-Cysteine <=> [Enzyme]-S-sulfanylcysteine + L-Alanine (R07460, EC 2.8.1.7). Catalysed by cysteine desulfurase: iscS (TPPAVE_066).
Itaconate <=> Itaconyl-CoA. ATP + Itaconate + CoA <=> ADP + Orthophosphate + Itaconyl-CoA (R02404, EC 6.2.1.5). Catalysed by succinyl-CoA synthetase alpha subunit: sucD; succinyl-CoA synthetase beta subunit: sucC.
Tetrahydrofolate <=> 10-Formyltetrahydrofolate. L-Methionyl-tRNA + 10-Formyltetrahydrofolate <=> Tetrahydrofolate + N-Formylmethionyl-tRNA (R03940, EC 2.1.2.9). Catalysed by methionyl-tRNA formyltransferase: fmt (TPPAVE_196).
Dimethylallyl diphosphate <=> tRNA containing 6-isopentenyladenosine. Dimethylallyl diphosphate + tRNA adenine <=> Diphosphate + tRNA containing 6-isopentenyladenosine (R01122, EC 2.5.1.75). Catalysed by tRNA dimethylallyltransferase: miaA (TPPAVE_025).
CDP <=> CMP. ATP + CMP <=> ADP + CDP (R00512, EC 2.7.4.25). Catalysed by CMP/dCMP kinase: cmk (TPPAVE_049).
dCDP <=> dCMP. ATP + dCMP <=> ADP + dCDP (R01665, EC 2.7.4.25). Catalysed by CMP/dCMP kinase: cmk.
Indole <=> L-Tryptophan. L-Serine + Indole <=> L-Tryptophan + H2O (R00674, EC 4.2.1.20). Catalysed by tryptophan synthase alpha chain: trpA; tryptophan synthase beta chain: trpB.
ITP <=> IDP. ATP + IDP <=> ADP + ITP (R00722, EC 2.7.4.6). Catalysed by nucleoside-diphosphate kinase: ndk.
Carbamate <=> Carbamoyl phosphate. ATP + Carbamate <=> ADP + Carbamoyl phosphate (R01395, EC 6.3.5.5). Catalysed by carbamoyl-phosphate synthase large subunit: carB; carbamoyl-phosphate synthase small subunit: carA.
Glutaminyl-tRNA <=> L-Glutamine. ATP + L-Glutamine + tRNA(Gln) <=> AMP + Diphosphate + Glutaminyl-tRNA (R03652, EC 6.1.1.18). Catalysed by glutaminyl-tRNA synthetase: glnS (TPPAVE_129).
Glutaminyl-tRNA <=> L-Glutamyl-tRNA(Gln). Glutaminyl-tRNA + L-Glutamate + Orthophosphate + ADP <=> L-Glutamyl-tRNA(Gln) + L-Glutamine + ATP + H2O (R03905, EC 6.3.5.7). Catalysed by aspartyl-tRNA(Asn)/glutamyl-tRNA(Gln) amidotransferase subunit A: gatA (TPPAVE_193); aspartyl-tRNA(Asn)/glutamyl-tRNA(Gln) amidotransferase subunit B: gatB (TPPAVE_192).
Selenohomocysteine <=> L-Selenomethionine. Selenohomocysteine + 5-Methyltetrahydropteroyltri-L-glutamate <=> L-Selenomethionine + Tetrahydropteroyltri-L-glutamate (R09365, EC 2.1.1.14). Catalysed by 5-methyltetrahydropteroyltriglutamate--homocysteine methyltransferase: metE.

Name of this pathway: Metabolic pathways - Candidatus Tremblaya phenacola
KEGG pathway tpj01100
Class: Pathway map

Modules complete in this genome
Shikimate pathway, phosphoenolpyruvate + erythrose-4P => chorismate (M00022)
Tryptophan biosynthesis, chorismate => tryptophan (M00023)
PRPP biosynthesis, ribose-5P => PRPP (M00005)
Threonine biosynthesis, aspartate => homoserine => threonine (M00018)
Leucine biosynthesis, 2-oxoisovalerate => 2-oxoisocaproate (M00432)
Arginine biosynthesis, ornithine => arginine (M00844)
